One subsystem of KBase model GCF_000217815.1, a genome-scale metabolic model of Pseudothermotoga thermarum DSM 5069: 6 reactions and 4 genes.
The model file names no subsystems; reactions are grouped by the subsystem or pathway that their identifiers have in BiGG, VMH, KEGG or MetaCyc, so a group may be only a fragment of its pathway.

1. (S)-Lactate:ferricytochrome-c 2-oxidoreductase, EC 1.1.2.3
   2 Cytochrome c3+ + L-Lactate <-> Pyruvate + 2 H+ + 2 Cytochrome c2+  (cytosol)
   Genes: THETH_RS07660
   KEGG R00196

2. ATP:pyruvate,phosphate phosphotransferase, EC 2.7.9.1
   ATP + Phosphate + Pyruvate <-> PPi + AMP + Phosphoenolpyruvate + 2 H+  (cytosol)
   Genes: THETH_RS09755
   KEGG R00206

3. phosphate:oxaloacetate carboxy-lyase (adding phosphate;phosphoenolpyruvate-forming), EC 4.1.1.31
   H2O + CO2 + Phosphoenolpyruvate -> Phosphate + Oxaloacetate + H+  (cytosol)
   KEGG R00345

4. oxaloacetate carboxy-lyase (pyruvate-forming), EC 1.1.1.38, 1.1.1.40, 4.1.1.112
   Oxaloacetate + H+ -> CO2 + Pyruvate  (cytosol)
   Genes: THETH_RS02035
   KEGG R00217

5. (S)-Malate:NADP+ oxidoreductase(oxaloacetate-decarboxylating), EC 1.1.1.40
   NADP + L-Malate -> NADPH + CO2 + Pyruvate  (cytosol)
   Genes: THETH_RS07015
   KEGG R00216

6. (S)-Malate:(acceptor) oxidoreductase, EC 1.1.5.4
   FAD + H+ + L-Malate -> Oxaloacetate + FADH2  (cytosol)
   KEGG R01257

Genes: THETH_RS02035, THETH_RS07660, THETH_RS09755, THETH_RS07015

Subsystem: Pyruvate metabolism